A KEGG organism pathway
Organism: Mycobacterium tuberculosis variant bovis BCG Tokyo 172 (Prokaryotes > Bacteria > Actinomycetota > Mycobacterium)
Projected from a reference pathway through KEGG orthologs, so not all of it need apply to this organism.

Reaction sequence 1
(1) beta-D-Glucose 6-phosphate => D-Glucono-1,5-lactone 6-phosphate. beta-D-Glucose 6-phosphate + NADP+ <=> D-Glucono-1,5-lactone 6-phosphate + NADPH + H+ (R02736, EC 1.1.1.363, 1.1.1.49). Catalysed by glucose-6-phosphate 1-dehydrogenase: zwf1 (JTY_1155), zwf2 (JTY_1483). Alternatively: beta-D-Glucose 6-phosphate + NAD+ <=> D-Glucono-1,5-lactone 6-phosphate + NADH + H+ (R10907, EC 1.1.1.363). Catalysed by glucose-6-phosphate 1-dehydrogenase: zwf1, zwf2.
(2) D-Glucono-1,5-lactone 6-phosphate => 6-Phospho-D-gluconate. D-Glucono-1,5-lactone 6-phosphate + H2O <=> 6-Phospho-D-gluconate (R02035, EC 3.1.1.31). Catalysed by 6-phosphogluconolactonase: devB (JTY_1481).
(3) 6-Phospho-D-gluconate => D-Ribulose 5-phosphate. 6-Phospho-D-gluconate + NADP+ <=> D-Ribulose 5-phosphate + CO2 + NADPH + H+ (R01528, EC 1.1.1.44). Catalysed by 6-phosphogluconate dehydrogenase: gnd2 (JTY_1156), gnd1 (JTY_1864). Alternatively: 6-Phospho-D-gluconate + NAD+ <=> D-Ribulose 5-phosphate + CO2 + NADH + H+ (R10221, EC 1.1.1.343). Catalysed by 6-phosphogluconate dehydrogenase: gnd2, gnd1.
(4) D-Ribulose 5-phosphate <=> D-Xylulose 5-phosphate (R01529, EC 5.1.3.1). Catalysed by ribulose-phosphate 3-epimerase: rpe (JTY_1444).
(5) From the product of step 3: D-Ribulose 5-phosphate <=> D-Ribose 5-phosphate. D-Ribose 5-phosphate <=> D-Ribulose 5-phosphate (R01056, EC 5.3.1.6). Catalysed by ribose 5-phosphate isomerase B: rpiB (JTY_2479).
(6) D-Ribose 5-phosphate + D-Xylulose 5-phosphate <=> Sedoheptulose 7-phosphate + D-Glyceraldehyde 3-phosphate. Sedoheptulose 7-phosphate + D-Glyceraldehyde 3-phosphate <=> D-Ribose 5-phosphate + D-Xylulose 5-phosphate (R01641, EC 2.2.1.1). Catalysed by transketolase: tkt (JTY_1485).
(7) Sedoheptulose 7-phosphate + D-Glyceraldehyde 3-phosphate <=> D-Erythrose 4-phosphate + D-Fructose 6-phosphate (R08575, EC 2.2.1.2). Catalysed by transaldolase: tal (JTY_1484).
(8) D-Erythrose 4-phosphate + D-Xylulose 5-phosphate <=> D-Fructose 6-phosphate + D-Glyceraldehyde 3-phosphate. D-Fructose 6-phosphate + D-Glyceraldehyde 3-phosphate <=> D-Erythrose 4-phosphate + D-Xylulose 5-phosphate (R01067, EC 2.2.1.1). Catalysed by transketolase: tkt.
(9) D-Fructose 6-phosphate <=> alpha-D-Glucose 6-phosphate. alpha-D-Glucose 6-phosphate <=> D-Fructose 6-phosphate (R13199, EC 5.3.1.9). Catalysed by glucose-6-phosphate isomerase: pgi (JTY_0970).
(10) alpha-D-Glucose 6-phosphate <=> beta-D-Glucose 6-phosphate (R02739, EC 5.3.1.9). Catalysed by glucose-6-phosphate isomerase: pgi.

Reaction sequence 2 (genes listed for only part of it)
(1) D-Ribulose 5-phosphate + Formaldehyde <=> D-arabino-Hex-3-ulose 6-phosphate. Reaction R05338. No gene is listed for this step.
(2) D-arabino-Hex-3-ulose 6-phosphate <=> D-Fructose 6-phosphate. Reaction R05339. No gene is listed for this step.
(3) D-Fructose 6-phosphate => D-Fructose 1,6-bisphosphate. ATP + D-Fructose 6-phosphate <=> ADP + D-Fructose 1,6-bisphosphate (R00756, EC 2.7.1.11). Catalysed by 6-phosphofructokinase 2: pfkB (JTY_2043); ATP-dependent phosphofructokinase / diphosphate-dependent phosphofructokinase: pfkA (JTY_3027).
(4) D-Fructose 1,6-bisphosphate <=> D-Glyceraldehyde 3-phosphate. D-Fructose 1,6-bisphosphate <=> Glycerone phosphate + D-Glyceraldehyde 3-phosphate (R01068, EC 4.1.2.13). Catalysed by fructose-bisphosphate aldolase, class II: fba (JTY_0371).

Further reactions
  D-Ribose 5-phosphate <=> 5-Phospho-alpha-D-ribose 1-diphosphate. ATP + D-Ribose 5-phosphate <=> AMP + 5-Phospho-alpha-D-ribose 1-diphosphate (R01049, EC 2.7.6.1). Catalysed by ribose-phosphate pyrophosphokinase: prsA (JTY_1046).
  D-Fructose 6-phosphate <=> D-Fructose 1,6-bisphosphate. Diphosphate + D-Fructose 6-phosphate <=> Orthophosphate + D-Fructose 1,6-bisphosphate (R00764, EC 2.7.1.90). Catalysed by ATP-dependent phosphofructokinase / diphosphate-dependent phosphofructokinase: pfkA.
  D-Fructose 1,6-bisphosphate => D-Fructose 6-phosphate. D-Fructose 1,6-bisphosphate + H2O <=> D-Fructose 6-phosphate + Orthophosphate (R00762, EC 3.1.3.11). Catalysed by fructose-1,6-bisphosphatase II: glpX (JTY_1132); fructose-bisphosphatase: gpm2_1 (JTY_3236).
  alpha-D-Glucose 6-phosphate <=> beta-D-Fructose 6-phosphate (R02740, EC 5.3.1.9). Catalysed by glucose-6-phosphate isomerase: pgi.
  D-Ribose <=> D-Ribose 5-phosphate. ATP + D-Ribose <=> ADP + D-Ribose 5-phosphate (R01051, EC 2.7.1.15). Catalysed by ribokinase: rbsK (JTY_2449).
  alpha-D-Ribose 1-phosphate <=> D-Ribose 5-phosphate (R01057, EC 5.4.2.2). Catalysed by phosphoglucomutase: pgmA (JTY_3088).
  2-Deoxy-D-ribose 5-phosphate <=> D-Glyceraldehyde 3-phosphate. 2-Deoxy-D-ribose 5-phosphate <=> D-Glyceraldehyde 3-phosphate + Acetaldehyde (R01066, EC 4.1.2.4). Catalysed by deoxyribose-phosphate aldolase: deoC (JTY_0489).
  Deoxyribose <=> 2-Deoxy-D-ribose 5-phosphate. 2-Deoxy-D-ribose 5-phosphate + ADP <=> Deoxyribose + ATP (R02750, EC 2.7.1.15). Catalysed by ribokinase: rbsK.

The pathway described above: Pentose phosphate pathway - Mycobacterium tuberculosis variant bovis BCG Tokyo 172
KEGG pathway mbt00030
Class: Metabolism > Carbohydrate metabolism

The pentose phosphate pathway is a process of glucose turnover that produces NADPH as reducing equivalents and pentoses as essential parts of nucleotides. There are two different phases in the pathway. One is irreversible oxidative phase in which glucose-6P is converted to ribulose-5P by oxidative decarboxylation, and NADPH is generated. The other is reversible non-oxidative phase in which phosphorylated sugars are interconverted to generate xylulose-5P, ribulose-5P, and ribose-5P. Phosphoribosyl pyrophosphate (PRPP) formed from ribose-5P is an activated compound used in the biosynthesis of histidine and purine/pyrimidine nucleotides. This pathway map also shows the Entner-Doudoroff pathway where 6-P-gluconate is dehydrated and then cleaved into pyruvate and glyceraldehyde-3P.

Modules complete in this genome
  Pentose phosphate pathway (Pentose phosphate cycle) (M00004)
  PRPP biosynthesis, ribose-5P => PRPP (M00005)
  Pentose phosphate pathway, oxidative phase, glucose-6P => ribulose-5P (M00006)
  Pentose phosphate pathway, non-oxidative phase, fructose-6P => ribose-5P (M00007)
